Generic genome-scale metabolic model of Homo sapiens (QuantitativeBiology/ai-hackathon-humangem): Pool reactions (part 1 of 2)
Organism: Homo sapiens
48 reactions and 11 genes.

1. 1-acylglycerol acylhydrolase (MAR00010), EC 3.1.1.23
   1-acylglycerol-VLDL pool + H2O → fatty acid-VLDL pool + glycerol  (cytosol)
   Genes: MGLL or ABHD12 or ABHD6
   Rhea 34019; KEGG R01351

2. fatty acid-uptake pool formation (MAR00011)
   0.5 fatty acid-chylomicron pool + 0.5 fatty acid-VLDL pool → fatty acid-uptake pool  (extracellular)

3. (10Z)-heptadecenoic acid formation (MAR00012)
   fatty acid-uptake pool → 0.0001 (10Z)-heptadecenoic acid + 0.0001 (11Z,14Z)-eicosadienoic acid + 0.0001 (11Z,14Z,17Z)-eicosatrienoic acid + 0.0001 (13Z)-eicosenoic acid + 0.0001 (13Z)-octadecenoic acid + 0.0001 (13Z,16Z)-docosadienoic acid + 0.0001 (4Z,7Z,10Z,13Z,16Z)-DPA + 0.0001 (6Z,9Z)-octadecadienoic acid + 0.0001 (6Z,9Z,12Z,15Z,18Z)-TPA + 0.0001 (6Z,9Z,12Z,15Z,18Z,21Z)-THA + 0.0001 (7Z)-octadecenoic acid + 0.0001 (7Z)-tetradecenoic acid + 0.0001 (9E)-tetradecenoic acid + 0.0001 (9Z,12Z,15Z,18Z)-TTA + 0.0001 (9Z,12Z,15Z,18Z,21Z)-TPA + 0.0001 10,13,16,19-docosatetraenoic acid + 0.0001 (10Z,13Z,16Z)-docosatrienoic acid + 0.0001 12,15,18,21-tetracosatetraenoic acid + 0.0001 13,16,19-docosatrienoic acid + 0.0001 7-palmitoleic acid + 0.0001 8,11-eicosadienoic acid + 0.0001 9-eicosenoic acid + 0.0001 9-heptadecylenic acid + 0.0001 adrenic acid + 0.0082 arachidonate + 0.0001 behenic acid + 0.0001 cerotic acid + 0.0001 cis-cetoleic acid + 0.0001 cis-erucic acid + 0.0001 cis-gondoic acid + 0.0001 cis-vaccenic acid + 0.0041 DHA + 0.002 dihomo-gamma-linolenate + 0.0001 DPA + 0.0001 eicosanoate + 0.0001 elaidate + 0.001 EPA + 0.0001 gamma-linolenate + 0.0001 heneicosanoic acid + 0.0001 lauric acid + 0.0001 lignocerate + 0.1535 linoleate + 0.0092 linolenate + 0.0001 margaric acid + 0.0001 mead acid + 0.0338 myristic acid + 0.0001 nervonic acid + 0.0001 nonadecylic acid + 0.3837 oleate + 0.0001 omega-3-arachidonic acid + 0.3015 palmitate + 0.0522 palmitolate + 0.0001 pentadecylic acid + 0.0001 physeteric acid + 0.046 stearate + 0.0001 stearidonic acid + 0.0001 tricosanoic acid + 0.0001 tridecylic acid + 0.0001 ximenic acid  (extracellular)

4. lipoprotein lipase (HDL) (MAR00013), EC 3.1.1.34
   HDL → 20 cholesterol + 160 cholesterol-ester pool + HDL remnant  (extracellular)
   Genes: LPL

5. lipoprotein lipase (LDL) (MAR00014), EC 3.1.1.34
   LDL → 680 cholesterol + 1515 cholesterol-ester pool + LDL remnant  (extracellular)
   Genes: LPL

6. lipid droplet formation (MAR00031)
   0.19 1,2-diacylglycerol-LD-TAG pool + 0.0014 1-acyl-PE pool + 0.0024 1-radyl-2-acyl-sn-glycero-3-phosphocholine + 0.0006 2-lysolecithin pool + 0.005 cholesterol + 0.34 cholesterol-ester pool + 0.0008 O-1-alk-1-enyl-2-acyl-sn-glycero-3-phosphoethanolamine + 0.0092 PC-LD pool + 0.0034 PE-LD pool + 0.0016 PI pool + 0.0002 PS-LD pool + 0.0004 SM pool + 0.44 TAG-LD pool + 0.005 fatty acid pool → lipid droplet  (cytosol)
   Genes: PLIN3 or FITM1 or PLIN2 or PLIN1 or PLIN4 or BSCL2 or FITM2

7. phospholipids extracellular pool formation (MAR00477)
   2 bile-PC pool + PC-LD pool + PE-LD pool → phospholipids extracellular pool  (extracellular)

8. (10Z)-heptadecenoic acid formation (MAR00685)
   fatty acid-LD-TG1 pool (liver tissue) → 0.0001 (10Z)-heptadecenoic acid + 0.0001 (11Z,14Z)-eicosadienoic acid + 0.0001 (11Z,14Z,17Z)-eicosatrienoic acid + 0.0001 (13Z)-eicosenoic acid + 0.0001 (13Z)-octadecenoic acid + 0.0001 (13Z,16Z)-docosadienoic acid + 0.0001 (4Z,7Z,10Z,13Z,16Z)-DPA + 0.0001 (6Z,9Z)-octadecadienoic acid + 0.0001 (6Z,9Z,12Z,15Z,18Z)-TPA + 0.0001 (6Z,9Z,12Z,15Z,18Z,21Z)-THA + 0.0001 (7Z)-octadecenoic acid + 0.0001 (7Z)-tetradecenoic acid + 0.0001 (9E)-tetradecenoic acid + 0.0001 (9Z,12Z,15Z,18Z)-TTA + 0.0001 (9Z,12Z,15Z,18Z,21Z)-TPA + 0.0001 10,13,16,19-docosatetraenoic acid + 0.0001 (10Z,13Z,16Z)-docosatrienoic acid + 0.0001 12,15,18,21-tetracosatetraenoic acid + 0.0001 13,16,19-docosatrienoic acid + 0.0001 7-palmitoleic acid + 0.0001 8,11-eicosadienoic acid + 0.0001 9-eicosenoic acid + 0.0001 9-heptadecylenic acid + 0.0001 adrenic acid + 0.0024 arachidonate + 0.0001 behenic acid + 0.0001 cerotic acid + 0.0001 cis-cetoleic acid + 0.0001 cis-erucic acid + 0.0001 cis-gondoic acid + 0.0208 cis-vaccenic acid + 0.0005 DHA + 0.0013 dihomo-gamma-linolenate + 0.0017 DPA + 0.0001 eicosanoate + 0.0001 elaidate + 0.0013 EPA + 0.0048 gamma-linolenate + 0.0001 heneicosanoic acid + 0.0001 lauric acid + 0.0001 lignocerate + 0.0741 linoleate + 0.0037 linolenate + 0.0001 margaric acid + 0.0001 mead acid + 0.0096 myristic acid + 0.0001 nervonic acid + 0.0001 nonadecylic acid + 0.122 oleate + 0.0001 omega-3-arachidonic acid + 0.64 palmitate + 0.0286 palmitolate + 0.0001 pentadecylic acid + 0.0001 physeteric acid + 0.082 stearate + 0.0028 stearidonic acid + 0.0001 tricosanoic acid + 0.0001 tridecylic acid + 0.0001 ximenic acid  (cytosol)
   Evidence: PMID 16137923

9. (10Z)-heptadecenoic acid formation (MAR00688)
   fatty acid-LD-PC pool (liver tissue) ⇌ 0.0005 (10Z)-heptadecenoic acid + 0.0005 (11Z,14Z)-eicosadienoic acid + 0.0005 (11Z,14Z,17Z)-eicosatrienoic acid + 0.0005 (13Z)-eicosenoic acid + 0.0005 (13Z)-octadecenoic acid + 0.0005 (13Z,16Z)-docosadienoic acid + 0.0039 (4Z,7Z,10Z,13Z,16Z)-DPA + 0.0005 (6Z,9Z)-octadecadienoic acid + 0.0005 (6Z,9Z,12Z,15Z,18Z)-TPA + 0.0005 (6Z,9Z,12Z,15Z,18Z,21Z)-THA + 0.0005 (7Z)-octadecenoic acid + 0.0005 (7Z)-tetradecenoic acid + 0.0005 (9E)-tetradecenoic acid + 0.0005 (9Z,12Z,15Z,18Z)-TTA + 0.0005 (9Z,12Z,15Z,18Z,21Z)-TPA + 0.0005 10,13,16,19-docosatetraenoic acid + 0.0005 (10Z,13Z,16Z)-docosatrienoic acid + 0.0005 12,15,18,21-tetracosatetraenoic acid + 0.0005 13,16,19-docosatrienoic acid + 0.0005 7-palmitoleic acid + 0.0005 8,11-eicosadienoic acid + 0.0005 9-eicosenoic acid + 0.0005 9-heptadecylenic acid + 0.0011 adrenic acid + 0.0709 arachidonate + 0.0005 behenic acid + 0.0005 cerotic acid + 0.0005 cis-cetoleic acid + 0.0005 cis-erucic acid + 0.0005 cis-gondoic acid + 0.0271 cis-vaccenic acid + 0.0252 DHA + 0.0228 dihomo-gamma-linolenate + 0.0056 DPA + 0.0005 eicosanoate + 0.0005 elaidate + 0.0109 EPA + 0.0036 gamma-linolenate + 0.0005 heneicosanoic acid + 0.0005 lauric acid + 0.0005 lignocerate + 0.2479 linoleate + 0.0047 linolenate + 0.0005 margaric acid + 0.0005 mead acid + 0.0054 myristic acid + 0.0005 nervonic acid + 0.0005 nonadecylic acid + 0.1143 oleate + 0.0178 omega-3-arachidonic acid + 0.2781 palmitate + 0.0105 palmitolate + 0.0005 pentadecylic acid + 0.0005 physeteric acid + 0.1271 stearate + 0.0026 stearidonic acid + 0.0005 tricosanoic acid + 0.0005 tridecylic acid + 0.0005 ximenic acid  (cytosol)
   Evidence: PMID 16137923

10. (10Z)-heptadecenoic acid formation (MAR00692)
   fatty acid-LD-SM pool (liver tissue) ⇌ 0.002 (10Z)-heptadecenoic acid + 0.002 (11Z,14Z)-eicosadienoic acid + 0.002 (11Z,14Z,17Z)-eicosatrienoic acid + 0.002 (13Z)-eicosenoic acid + 0.002 (13Z)-octadecenoic acid + 0.002 (13Z,16Z)-docosadienoic acid + 0.002 (4Z,7Z,10Z,13Z,16Z)-DPA + 0.002 (6Z,9Z)-octadecadienoic acid + 0.002 (6Z,9Z,12Z,15Z,18Z)-TPA + 0.002 (6Z,9Z,12Z,15Z,18Z,21Z)-THA + 0.002 (7Z)-octadecenoic acid + 0.002 (7Z)-tetradecenoic acid + 0.002 (9E)-tetradecenoic acid + 0.002 (9Z,12Z,15Z,18Z)-TTA + 0.002 (9Z,12Z,15Z,18Z,21Z)-TPA + 0.002 10,13,16,19-docosatetraenoic acid + 0.002 (10Z,13Z,16Z)-docosatrienoic acid + 0.002 12,15,18,21-tetracosatetraenoic acid + 0.002 13,16,19-docosatrienoic acid + 0.002 7-palmitoleic acid + 0.002 8,11-eicosadienoic acid + 0.002 9-eicosenoic acid + 0.002 9-heptadecylenic acid + 0.002 adrenic acid + 0.0136 arachidonate + 0.002 behenic acid + 0.002 cerotic acid + 0.002 cis-cetoleic acid + 0.002 cis-erucic acid + 0.002 cis-gondoic acid + 0.0453 cis-vaccenic acid + 0.003 DHA + 0.002 dihomo-gamma-linolenate + 0.002 DPA + 0.002 eicosanoate + 0.002 elaidate + 0.0068 EPA + 0.002 gamma-linolenate + 0.002 heneicosanoic acid + 0.002 lauric acid + 0.002 lignocerate + 0.025 linoleate + 0.0075 linolenate + 0.002 margaric acid + 0.002 mead acid + 0.011 myristic acid + 0.002 nervonic acid + 0.002 nonadecylic acid + 0.061 oleate + 0.002 omega-3-arachidonic acid + 0.557 palmitate + 0.0358 palmitolate + 0.002 pentadecylic acid + 0.002 physeteric acid + 0.138 stearate + 0.002 stearidonic acid + 0.002 tricosanoic acid + 0.002 tridecylic acid + 0.002 ximenic acid  (cytosol)
   Evidence: PMID 16137923

11. Fatty acid pool formation and breakdown (MAR10033)
   fatty acid pool ⇌ 0.0004 (10Z)-heptadecenoic acid + 0.0004 (11Z,14Z)-eicosadienoic acid + 0.0004 (11Z,14Z,17Z)-eicosatrienoic acid + 0.0004 (13Z)-eicosenoic acid + 0.0004 (13Z)-octadecenoic acid + 0.0004 (13Z,16Z)-docosadienoic acid + 0.0038 (4Z,7Z,10Z,13Z,16Z)-DPA + 0.0004 (6Z,9Z)-octadecadienoic acid + 0.0004 (6Z,9Z,12Z,15Z,18Z)-TPA + 0.0004 (6Z,9Z,12Z,15Z,18Z,21Z)-THA + 0.0004 (7Z)-octadecenoic acid + 0.0004 (7Z)-tetradecenoic acid + 0.0004 (9E)-tetradecenoic acid + 0.0004 (9Z,12Z,15Z,18Z)-TTA + 0.0004 (9Z,12Z,15Z,18Z,21Z)-TPA + 0.0004 10,13,16,19-docosatetraenoic acid + 0.0004 (10Z,13Z,16Z)-docosatrienoic acid + 0.0004 12,15,18,21-tetracosatetraenoic acid + 0.0004 13,16,19-docosatrienoic acid + 0.0004 7-palmitoleic acid + 0.0004 8,11-eicosadienoic acid + 0.0004 9-eicosenoic acid + 0.0004 9-heptadecylenic acid + 0.0014 adrenic acid + 0.1083 arachidonate + 0.0004 behenic acid + 0.0004 cerotic acid + 0.0004 cis-cetoleic acid + 0.0004 cis-erucic acid + 0.0004 cis-gondoic acid + 0.025 cis-vaccenic acid + 0.0278 DHA + 0.0215 dihomo-gamma-linolenate + 0.0059 DPA + 0.0004 eicosanoate + 0.0004 elaidate + 0.0116 EPA + 0.0029 gamma-linolenate + 0.0004 heneicosanoic acid + 0.0004 lauric acid + 0.0004 lignocerate + 0.1915 linoleate + 0.0084 linolenate + 0.0004 margaric acid + 0.0004 mead acid + 0.0133 myristic acid + 0.0004 nervonic acid + 0.0004 nonadecylic acid + 0.1545 oleate + 0.0115 omega-3-arachidonic acid + 0.222 palmitate + 0.0219 palmitolate + 0.0004 pentadecylic acid + 0.0004 physeteric acid + 0.1498 stearate + 0.0025 stearidonic acid + 0.0004 tricosanoic acid + 0.0004 tridecylic acid + 0.0004 ximenic acid  (cytosol)

12. (10Z)-heptadecenoic acid formation (MAR00686)
   fatty acid-LD-TG2 pool (liver tissue) → 0.0001 (10Z)-heptadecenoic acid + 0.0001 (11Z,14Z)-eicosadienoic acid + 0.0001 (11Z,14Z,17Z)-eicosatrienoic acid + 0.0001 (13Z)-eicosenoic acid + 0.0001 (13Z)-octadecenoic acid + 0.0001 (13Z,16Z)-docosadienoic acid + 0.0016 (4Z,7Z,10Z,13Z,16Z)-DPA + 0.0001 (6Z,9Z)-octadecadienoic acid + 0.0001 (6Z,9Z,12Z,15Z,18Z)-TPA + 0.0001 (6Z,9Z,12Z,15Z,18Z,21Z)-THA + 0.0001 (7Z)-octadecenoic acid + 0.0001 (7Z)-tetradecenoic acid + 0.0001 (9E)-tetradecenoic acid + 0.0001 (9Z,12Z,15Z,18Z)-TTA + 0.0001 (9Z,12Z,15Z,18Z,21Z)-TPA + 0.0001 10,13,16,19-docosatetraenoic acid + 0.0001 (10Z,13Z,16Z)-docosatrienoic acid + 0.0001 12,15,18,21-tetracosatetraenoic acid + 0.0001 13,16,19-docosatrienoic acid + 0.0001 7-palmitoleic acid + 0.0001 8,11-eicosadienoic acid + 0.0001 9-eicosenoic acid + 0.0001 9-heptadecylenic acid + 0.0032 adrenic acid + 0.0521 arachidonate + 0.0001 behenic acid + 0.0001 cerotic acid + 0.0001 cis-cetoleic acid + 0.0001 cis-erucic acid + 0.0001 cis-gondoic acid + 0.0217 cis-vaccenic acid + 0.0081 DHA + 0.0023 dihomo-gamma-linolenate + 0.0018 DPA + 0.0001 eicosanoate + 0.0001 elaidate + 0.0003 EPA + 0.003 gamma-linolenate + 0.0001 heneicosanoic acid + 0.0001 lauric acid + 0.0001 lignocerate + 0.281 linoleate + 0.0119 linolenate + 0.0001 margaric acid + 0.0001 mead acid + 0.0024 myristic acid + 0.0001 nervonic acid + 0.0001 nonadecylic acid + 0.4226 oleate + 0.0001 omega-3-arachidonic acid + 0.12 palmitate + 0.0229 palmitolate + 0.0001 pentadecylic acid + 0.0001 physeteric acid + 0.0384 stearate + 0.0025 stearidonic acid + 0.0001 tricosanoic acid + 0.0001 tridecylic acid + 0.0001 ximenic acid  (cytosol)
   Evidence: PMID 16137923

13. (10Z)-heptadecenoic acid formation (MAR00687)
   fatty acid-LD-TG3 pool (liver tissue) → 0.0001 (10Z)-heptadecenoic acid + 0.0001 (11Z,14Z)-eicosadienoic acid + 0.0001 (11Z,14Z,17Z)-eicosatrienoic acid + 0.0001 (13Z)-eicosenoic acid + 0.0001 (13Z)-octadecenoic acid + 0.0001 (13Z,16Z)-docosadienoic acid + 0.0011 (4Z,7Z,10Z,13Z,16Z)-DPA + 0.0001 (6Z,9Z)-octadecadienoic acid + 0.0001 (6Z,9Z,12Z,15Z,18Z)-TPA + 0.0001 (6Z,9Z,12Z,15Z,18Z,21Z)-THA + 0.0001 (7Z)-octadecenoic acid + 0.0001 (7Z)-tetradecenoic acid + 0.0001 (9E)-tetradecenoic acid + 0.0001 (9Z,12Z,15Z,18Z)-TTA + 0.0001 (9Z,12Z,15Z,18Z,21Z)-TPA + 0.0001 10,13,16,19-docosatetraenoic acid + 0.0001 (10Z,13Z,16Z)-docosatrienoic acid + 0.0001 12,15,18,21-tetracosatetraenoic acid + 0.0001 13,16,19-docosatrienoic acid + 0.0001 7-palmitoleic acid + 0.0001 8,11-eicosadienoic acid + 0.0001 9-eicosenoic acid + 0.0001 9-heptadecylenic acid + 0.0022 adrenic acid + 0.0264 arachidonate + 0.0001 behenic acid + 0.0001 cerotic acid + 0.0001 cis-cetoleic acid + 0.0001 cis-erucic acid + 0.0001 cis-gondoic acid + 0.0194 cis-vaccenic acid + 0.0221 DHA + 0.0141 dihomo-gamma-linolenate + 0.0038 DPA + 0.0001 eicosanoate + 0.0001 elaidate + 0.0035 EPA + 0.0081 gamma-linolenate + 0.0001 heneicosanoic acid + 0.0001 lauric acid + 0.0001 lignocerate + 0.278 linoleate + 0.0023 linolenate + 0.0001 margaric acid + 0.0001 mead acid + 0.003 myristic acid + 0.0001 nervonic acid + 0.0001 nonadecylic acid + 0.4519 oleate + 0.0001 omega-3-arachidonic acid + 0.0849 palmitate + 0.014 palmitolate + 0.0001 pentadecylic acid + 0.0001 physeteric acid + 0.0584 stearate + 0.0026 stearidonic acid + 0.0001 tricosanoic acid + 0.0001 tridecylic acid + 0.0001 ximenic acid  (cytosol)
   Evidence: PMID 16137923

14. (10Z)-heptadecenoic acid formation (MAR00689)
   fatty acid-LD-PE pool (liver tissue) → 0.0005 (10Z)-heptadecenoic acid + 0.0005 (11Z,14Z)-eicosadienoic acid + 0.0005 (11Z,14Z,17Z)-eicosatrienoic acid + 0.0005 (13Z)-eicosenoic acid + 0.0005 (13Z)-octadecenoic acid + 0.0005 (13Z,16Z)-docosadienoic acid + 0.0052 (4Z,7Z,10Z,13Z,16Z)-DPA + 0.0005 (6Z,9Z)-octadecadienoic acid + 0.0005 (6Z,9Z,12Z,15Z,18Z)-TPA + 0.0005 (6Z,9Z,12Z,15Z,18Z,21Z)-THA + 0.0005 (7Z)-octadecenoic acid + 0.0005 (7Z)-tetradecenoic acid + 0.0005 (9E)-tetradecenoic acid + 0.0005 (9Z,12Z,15Z,18Z)-TTA + 0.0005 (9Z,12Z,15Z,18Z,21Z)-TPA + 0.0005 10,13,16,19-docosatetraenoic acid + 0.0005 (10Z,13Z,16Z)-docosatrienoic acid + 0.0005 12,15,18,21-tetracosatetraenoic acid + 0.0005 13,16,19-docosatrienoic acid + 0.0005 7-palmitoleic acid + 0.0005 8,11-eicosadienoic acid + 0.0005 9-eicosenoic acid + 0.0005 9-heptadecylenic acid + 0.0007 adrenic acid + 0.2125 arachidonate + 0.0005 behenic acid + 0.0005 cerotic acid + 0.0005 cis-cetoleic acid + 0.0005 cis-erucic acid + 0.0005 cis-gondoic acid + 0.0285 cis-vaccenic acid + 0.0459 DHA + 0.0411 dihomo-gamma-linolenate + 0.0067 DPA + 0.0005 eicosanoate + 0.0005 elaidate + 0.0221 EPA + 0.0011 gamma-linolenate + 0.0005 heneicosanoic acid + 0.0005 lauric acid + 0.0005 lignocerate + 0.1312 linoleate + 0.0166 linolenate + 0.0005 margaric acid + 0.0005 mead acid + 0.0319 myristic acid + 0.0005 nervonic acid + 0.0005 nonadecylic acid + 0.0619 oleate + 0.0163 omega-3-arachidonic acid + 0.1243 palmitate + 0.0327 palmitolate + 0.0005 pentadecylic acid + 0.0005 physeteric acid + 0.1983 stearate + 0.0025 stearidonic acid + 0.0005 tricosanoic acid + 0.0005 tridecylic acid + 0.0005 ximenic acid  (cytosol)
   Evidence: PMID 16137923

15. (10Z)-heptadecenoic acid formation (MAR00690)
   fatty acid-LD-PS pool (liver tissue) → 0.0005 (10Z)-heptadecenoic acid + 0.0005 (11Z,14Z)-eicosadienoic acid + 0.0005 (11Z,14Z,17Z)-eicosatrienoic acid + 0.0005 (13Z)-eicosenoic acid + 0.0005 (13Z)-octadecenoic acid + 0.0005 (13Z,16Z)-docosadienoic acid + 0.0055 (4Z,7Z,10Z,13Z,16Z)-DPA + 0.0005 (6Z,9Z)-octadecadienoic acid + 0.0005 (6Z,9Z,12Z,15Z,18Z)-TPA + 0.0005 (6Z,9Z,12Z,15Z,18Z,21Z)-THA + 0.0005 (7Z)-octadecenoic acid + 0.0005 (7Z)-tetradecenoic acid + 0.0005 (9E)-tetradecenoic acid + 0.0005 (9Z,12Z,15Z,18Z)-TTA + 0.0005 (9Z,12Z,15Z,18Z,21Z)-TPA + 0.0005 10,13,16,19-docosatetraenoic acid + 0.0005 (10Z,13Z,16Z)-docosatrienoic acid + 0.0005 12,15,18,21-tetracosatetraenoic acid + 0.0005 13,16,19-docosatrienoic acid + 0.0005 7-palmitoleic acid + 0.0005 8,11-eicosadienoic acid + 0.0005 9-eicosenoic acid + 0.0005 9-heptadecylenic acid + 0.0043 adrenic acid + 0.2005 arachidonate + 0.0005 behenic acid + 0.0005 cerotic acid + 0.0005 cis-cetoleic acid + 0.0005 cis-erucic acid + 0.0005 cis-gondoic acid + 0.0131 cis-vaccenic acid + 0.0931 DHA + 0.0089 dihomo-gamma-linolenate + 0.0329 DPA + 0.0005 eicosanoate + 0.0005 elaidate + 0.0286 EPA + 0.0011 gamma-linolenate + 0.0005 heneicosanoic acid + 0.0005 lauric acid + 0.0005 lignocerate + 0.0177 linoleate + 0.0035 linolenate + 0.0005 margaric acid + 0.0005 mead acid + 0.0055 myristic acid + 0.0005 nervonic acid + 0.0005 nonadecylic acid + 0.0323 oleate + 0.0174 omega-3-arachidonic acid + 0.0337 palmitate + 0.0058 palmitolate + 0.0005 pentadecylic acid + 0.0005 physeteric acid + 0.4731 stearate + 0.0025 stearidonic acid + 0.0005 tricosanoic acid + 0.0005 tridecylic acid + 0.0005 ximenic acid  (cytosol)
   Evidence: PMID 16137923

16. (10Z)-heptadecenoic acid formation (MAR00691)
   fatty acid-LD-PI pool (liver tissue) → 0.0005 (10Z)-heptadecenoic acid + 0.0005 (11Z,14Z)-eicosadienoic acid + 0.0005 (11Z,14Z,17Z)-eicosatrienoic acid + 0.0005 (13Z)-eicosenoic acid + 0.0005 (13Z)-octadecenoic acid + 0.0005 (13Z,16Z)-docosadienoic acid + 0.0124 (4Z,7Z,10Z,13Z,16Z)-DPA + 0.0005 (6Z,9Z)-octadecadienoic acid + 0.0005 (6Z,9Z,12Z,15Z,18Z)-TPA + 0.0005 (6Z,9Z,12Z,15Z,18Z,21Z)-THA + 0.0005 (7Z)-octadecenoic acid + 0.0005 (7Z)-tetradecenoic acid + 0.0005 (9E)-tetradecenoic acid + 0.0005 (9Z,12Z,15Z,18Z)-TTA + 0.0005 (9Z,12Z,15Z,18Z,21Z)-TPA + 0.0005 10,13,16,19-docosatetraenoic acid + 0.0005 (10Z,13Z,16Z)-docosatrienoic acid + 0.0005 12,15,18,21-tetracosatetraenoic acid + 0.0005 13,16,19-docosatrienoic acid + 0.0005 7-palmitoleic acid + 0.0005 8,11-eicosadienoic acid + 0.0005 9-eicosenoic acid + 0.0005 9-heptadecylenic acid + 0.0031 adrenic acid + 0.2118 arachidonate + 0.0005 behenic acid + 0.0005 cerotic acid + 0.0005 cis-cetoleic acid + 0.0005 cis-erucic acid + 0.0005 cis-gondoic acid + 0.0266 cis-vaccenic acid + 0.0269 DHA + 0.0228 dihomo-gamma-linolenate + 0.0101 DPA + 0.0005 eicosanoate + 0.0005 elaidate + 0.0043 EPA + 0.0012 gamma-linolenate + 0.0005 heneicosanoic acid + 0.0005 lauric acid + 0.0005 lignocerate + 0.0678 linoleate + 0.0019 linolenate + 0.0005 margaric acid + 0.0005 mead acid + 0.0056 myristic acid + 0.0005 nervonic acid + 0.0005 nonadecylic acid + 0.136 oleate + 0.0179 omega-3-arachidonic acid + 0.0678 palmitate + 0.0053 palmitolate + 0.0005 pentadecylic acid + 0.0005 physeteric acid + 0.3553 stearate + 0.0027 stearidonic acid + 0.0005 tricosanoic acid + 0.0005 tridecylic acid + 0.0005 ximenic acid  (cytosol)
   Evidence: PMID 16137923

17. (2E)-dodecenoyl-CoA formation (MAR01185)
   4(R)-hydroxy-dodec-(6Z)-enoate + CoA → (2E)-dodecenoyl-CoA + H+ + O2  (mitochondria)
   MetaNetX MNXR205254

18. (2E)-dodecenoyl-CoA formation (MAR01227)
   4(S)-hydroxy-dodec-(6Z)-enoate + CoA → (2E)-dodecenoyl-CoA + H+ + O2  (mitochondria)
   MetaNetX MNXR205258

19. apoA1 formation (MAR05233)
   HDL remnant → 2 apoA1 + 30 H+ + 90 PC-LD pool + 25 PE-LD pool + 30 PS-LD pool + 75 SM pool  (lysosome)

20. HDL formation (MAR05234)
   2 apoA1 + 20 cholesterol + 160 cholesterol-ester pool + 30 H+ + 90 PC-LD pool + 25 PE-LD pool + 30 PS-LD pool + 75 SM pool → HDL  (endoplasmic reticulum)

21. 2-lysolecithin pool formation (MAR05238)
   LDL remnant → 25 2-lysolecithin pool + apoB100 + 110 CDP-diacylglycerol-LD-PI pool + 220 H+ + 425 PC-LD pool + 30 PE-LD pool + 160 SM pool  (lysosome)

22. LDL formation (MAR05239)
   25 2-lysolecithin pool + apoB100 + 110 CDP-diacylglycerol-LD-PI pool + 680 cholesterol + 1515 cholesterol-ester pool + 220 H+ + 425 PC-LD pool + 30 PE-LD pool + 160 SM pool → LDL  (endoplasmic reticulum)

23. 2-lysolecithin pool formation (MAR05243)
   VLDL remnant → 165 2-lysolecithin pool + apoB100 + 7 apoE + 500 cholesterol + 1645 cholesterol-ester pool + H+ + 2165 PC-LD pool + 185 PE-LD pool + PI pool + 755 SM pool  (lysosome)

24. cholesterol-ester pool formation and breakdown (MAR10037)
   cholesterol-ester pool ⇌ 0.0004 cholesterol-ester-10,13,16,19-docosa + 0.0004 cholesterol-ester-10,13,16-docosa + 0.0004 cholesterol-ester-10-hepta + 0.0004 cholesterol-ester-11,14,17-eico + 0.0004 cholesterol-ester-11,14-eicosa + 0.0004 cholesterol-ester-11-docose + 0.0004 cholesterol-ester-11-eico + 0.0004 cholesterol-ester-12,15,18,21-tetracosa + 0.0004 cholesterol-ester-13,16,19-doco + 0.0004 cholesterol-ester-13,16-docosa + 0.0004 cholesterol-ester-13-docose + 0.0004 cholesterol-ester-13-eicose + 0.0004 cholesterol-ester-13-octade + 0.0004 cholesterol-ester-15-tetra + 0.0278 cholesterol-ester-4,7,10,13,16,19-doco + 0.0038 cholesterol-ester-4,7,10,13,16-docosa + 0.0116 cholesteryl (5Z,8Z,11Z,14Z,17Z)-eicosapentaenoate + 0.0004 cholesterol-ester-5,8,11-eico + 0.0004 cholesterol-ester-5-tetra + 0.0004 cholesterol-ester-6,9,12,15,18,21-tetra + 0.0004 cholesterol-ester-6,9,12,15,18-tetraco + 0.0025 cholesterol-ester-6,9,12,15-octa + 0.0004 cholesterol-ester-6,9-octa + 0.0059 cholesterol-ester-7,10,13,16,19-docosa + 0.0014 cholesterol-ester-7,10,13,16-docosa + 0.0004 cholesterol-ester-7-hexa + 0.0004 cholesterol-ester-7-octade + 0.0004 cholesterol-ester-7-tetrade + 0.0115 cholesterol-ester-8,11,14,17-eico + 0.0004 cholesterol-ester-8,11-eico + 0.0004 cholesterol-ester-9,12,15,18,21-tetra + 0.0004 cholesterol-ester-9,12,15,18-tetraco + 0.0004 cholesterol-ester-9-eicose + 0.0004 cholesterol-ester-9-heptade + 0.0004 cholesterol-ester-9-octa + 0.0004 cholesterol-ester-9-tetrade + 0.1083 cholesterol-ester-arach + 0.025 cholesterol-ester-cis-vac + 0.0215 cholesterol-ester-dihomo-gamma + 0.0004 cholesterol-ester-docosa + 0.0004 cholesterol-ester-eico + 0.0029 cholesterol-ester-gamma-lin + 0.0004 cholesterol-ester-heneico + 0.0004 cholesterol-ester-hepta + 0.0004 cholesterol-ester-hexacosa + 0.0004 cholesterol-ester-hexecose + 0.0004 cholesterol-ester-laur + 0.1915 cholesterol-ester-lin + 0.0084 cholesterol-ester-linolen + 0.0133 cholesterol-ester-myrist + 0.0004 cholesterol-ester-nanode + 0.1545 cholesterol-ester-ol + 0.222 cholesterol-ester-palm + 0.0219 cholesterol-ester-palmn + 0.0004 cholesterol-ester-penta + 0.1498 cholesterol-ester-stea + 0.0004 cholesterol-ester-tetraco + 0.0004 cholesterol-ester-trico + 0.0004 cholesterol-ester-tridec  (lysosome)

25. VLDL formation (MAR05244)
   165 2-lysolecithin pool + apoB100 + 7 apoE + 500 cholesterol + 1645 cholesterol-ester pool + H+ + 2165 PC-LD pool + 185 PE-LD pool + PI pool + 755 SM pool + 10385 TAG-VLDL pool → VLDL  (endoplasmic reticulum)

26. 2-lysolecithin pool formation (MAR05247)
   chylomicron remnant → 2-lysolecithin pool + apoB48 + apoE + 2 cholesterol + 3 cholesterol-ester pool + 2 H+ + PC-LD pool + PE-LD pool + PI pool + PS-LD pool + SM pool + 90 TAG-chylomicron pool  (lysosome)

27. (10Z)-heptadecenoic acid formation (MAR05257)
   fatty acid-LD-PC pool (liver tissue) → 0.0005 (10Z)-heptadecenoic acid + 0.0005 (11Z,14Z)-eicosadienoic acid + 0.0005 (11Z,14Z,17Z)-eicosatrienoic acid + 0.0005 (13Z)-eicosenoic acid + 0.0005 (13Z)-octadecenoic acid + 0.0005 (13Z,16Z)-docosadienoic acid + 0.0039 (4Z,7Z,10Z,13Z,16Z)-DPA + 0.0005 (6Z,9Z)-octadecadienoic acid + 0.0005 (6Z,9Z,12Z,15Z,18Z)-TPA + 0.0005 (6Z,9Z,12Z,15Z,18Z,21Z)-THA + 0.0005 (7Z)-octadecenoic acid + 0.0005 (7Z)-tetradecenoic acid + 0.0005 (9E)-tetradecenoic acid + 0.0005 (9Z,12Z,15Z,18Z)-TTA + 0.0005 (9Z,12Z,15Z,18Z,21Z)-TPA + 0.0005 10,13,16,19-docosatetraenoic acid + 0.0005 (10Z,13Z,16Z)-docosatrienoic acid + 0.0005 12,15,18,21-tetracosatetraenoic acid + 0.0005 13,16,19-docosatrienoic acid + 0.0005 7-palmitoleic acid + 0.0005 8,11-eicosadienoic acid + 0.0005 9-eicosenoic acid + 0.0005 9-heptadecylenic acid + 0.0011 adrenic acid + 0.0709 arachidonate + 0.0005 behenic acid + 0.0005 cerotic acid + 0.0005 cis-cetoleic acid + 0.0005 cis-erucic acid + 0.0005 cis-gondoic acid + 0.0271 cis-vaccenic acid + 0.0252 DHA + 0.0228 dihomo-gamma-linolenate + 0.0056 DPA + 0.0005 eicosanoate + 0.0005 elaidate + 0.0109 EPA + 0.0036 gamma-linolenate + 0.0005 heneicosanoic acid + 0.0005 lauric acid + 0.0005 lignocerate + 0.2479 linoleate + 0.0047 linolenate + 0.0005 margaric acid + 0.0005 mead acid + 0.0054 myristic acid + 0.0005 nervonic acid + 0.0005 nonadecylic acid + 0.1143 oleate + 0.0178 omega-3-arachidonic acid + 0.2781 palmitate + 0.0105 palmitolate + 0.0005 pentadecylic acid + 0.0005 physeteric acid + 0.1271 stearate + 0.0026 stearidonic acid + 0.0005 tricosanoic acid + 0.0005 tridecylic acid + 0.0005 ximenic acid  (endoplasmic reticulum)
   Evidence: PMID 16137923

28. Fatty acid pool formation and breakdown (MAR10034)
   fatty acid pool ⇌ 0.0004 (10Z)-heptadecenoic acid + 0.0004 (11Z,14Z)-eicosadienoic acid + 0.0004 (11Z,14Z,17Z)-eicosatrienoic acid + 0.0004 (13Z)-eicosenoic acid + 0.0004 (13Z)-octadecenoic acid + 0.0004 (13Z,16Z)-docosadienoic acid + 0.0038 (4Z,7Z,10Z,13Z,16Z)-DPA + 0.0004 (6Z,9Z)-octadecadienoic acid + 0.0004 (6Z,9Z,12Z,15Z,18Z)-TPA + 0.0004 (6Z,9Z,12Z,15Z,18Z,21Z)-THA + 0.0004 (7Z)-octadecenoic acid + 0.0004 (7Z)-tetradecenoic acid + 0.0004 (9E)-tetradecenoic acid + 0.0004 (9Z,12Z,15Z,18Z)-TTA + 0.0004 (9Z,12Z,15Z,18Z,21Z)-TPA + 0.0004 10,13,16,19-docosatetraenoic acid + 0.0004 (10Z,13Z,16Z)-docosatrienoic acid + 0.0004 12,15,18,21-tetracosatetraenoic acid + 0.0004 13,16,19-docosatrienoic acid + 0.0004 7-palmitoleic acid + 0.0004 8,11-eicosadienoic acid + 0.0004 9-eicosenoic acid + 0.0004 9-heptadecylenic acid + 0.0014 adrenic acid + 0.1083 arachidonate + 0.0004 behenic acid + 0.0004 cerotic acid + 0.0004 cis-cetoleic acid + 0.0004 cis-erucic acid + 0.0004 cis-gondoic acid + 0.025 cis-vaccenic acid + 0.0278 DHA + 0.0215 dihomo-gamma-linolenate + 0.0059 DPA + 0.0004 eicosanoate + 0.0004 elaidate + 0.0116 EPA + 0.0029 gamma-linolenate + 0.0004 heneicosanoic acid + 0.0004 lauric acid + 0.0004 lignocerate + 0.1915 linoleate + 0.0084 linolenate + 0.0004 margaric acid + 0.0004 mead acid + 0.0133 myristic acid + 0.0004 nervonic acid + 0.0004 nonadecylic acid + 0.1545 oleate + 0.0115 omega-3-arachidonic acid + 0.222 palmitate + 0.0219 palmitolate + 0.0004 pentadecylic acid + 0.0004 physeteric acid + 0.1498 stearate + 0.0025 stearidonic acid + 0.0004 tricosanoic acid + 0.0004 tridecylic acid + 0.0004 ximenic acid  (endoplasmic reticulum)

29. TAG-chylomicron pool formation (MAR09022)
   TAG-extraction → 0.5 TAG-chylomicron pool + 0.5 TAG-VLDL pool  (extracellular)

30. 1-acylglycerol-3-phosphate pool formation and breakdown (MAR10035)
   1-acylglycerol-3P pool ⇌ 0.0004 1-acylglycerol-3P-10,13,16,19-doco + 0.0004 1-acylglycerol-3P-10,13,16-docosa + 0.0004 1-acylglycerol-3P-10-heptade + 0.0004 1-acylglycerol-3P-11,14,17-eico + 0.0004 1-acylglycerol-3P-11,14-eicosa + 0.0004 1-acylglycerol-3P-11-docose + 0.0004 1-acylglycerol-3P-11-eico + 0.0004 1-acylglycerol-3P-12,15,18,21-tetra + 0.0004 1-acylglycerol-3P-13,16,19-doco + 0.0004 1-acylglycerol-3P-13,16-docosa + 0.0004 1-acylglycerol-3P-13-docose + 0.0004 1-acylglycerol-3P-13-eicose + 0.0004 1-acylglycerol-3P-13-octade + 0.0004 1-acylglycerol-3P-15-tetra + 0.0278 1-acylglycerol-3P-4,7,10,13,16,19-doco + 0.0038 1-acylglycerol-3P-4,7,10,13,16-docosa + 0.0116 1-acylglycerol-3P-5,8,11,14,17-eico + 0.0004 1-acylglycerol-3P-5,8,11-eico + 0.0004 1-acylglycerol-3P-5-tetrade + 0.0004 1-acylglycerol-3P-6,9,12,15,18,21-tetra + 0.0004 1-acylglycerol-3P-6,9,12,15,18-tetraco + 0.0025 1-acylglycerol-3P-6,9,12,15-octa + 0.0004 1-acylglycerol-3P-6,9-octa + 0.0059 1-acylglycerol-3P-7,10,13,16,19-docosa + 0.0014 1-acylglycerol-3P-7,10,13,16-docosa + 0.0004 1-acylglycerol-3P-7-hexade + 0.0004 1-acylglycerol-3P-7-octade + 0.0004 1-acylglycerol-3P-7-tetrade + 0.0115 1-acylglycerol-3P-8,11,14,17-eico + 0.0004 1-acylglycerol-3P-8,11-eico + 0.0004 1-acylglycerol-3P-9,12,15,18,21-tetra + 0.0004 1-acylglycerol-3P-9,12,15,18-tetraco + 0.0004 1-acylglycerol-3P-9-eicose + 0.0004 1-acylglycerol-3P-9-heptade + 0.0004 1-acylglycerol-3P-9-octade + 0.0004 1-acylglycerol-3P-9-tetrade + 0.1083 1-acylglycerol-3P-arach + 0.025 1-acylglycerol-3P-cis-vac + 0.0215 1-acylglycerol-3P-dihomo-gamma + 0.0004 1-acylglycerol-3P-docosa + 0.0004 1-acylglycerol-3P-eico + 0.0029 1-acylglycerol-3P-gamma-lin + 0.0004 1-acylglycerol-3P-heneico + 0.0004 1-acylglycerol-3P-heptade + 0.0004 1-acylglycerol-3P-hexacosa + 0.0004 1-acylglycerol-3P-hexecose + 0.0004 1-acylglycerol-3P-laur + 0.1915 1-acylglycerol-3P-lin + 0.0084 1-acylglycerol-3P-linolen + 0.0133 1-acylglycerol-3P-myrist + 0.0004 1-acylglycerol-3P-nanode + 0.1545 1-acylglycerol-3P-ol + 0.222 1-acylglycerol-3P-palm + 0.0219 1-acylglycerol-3P-palmn + 0.0004 1-acylglycerol-3P-pentade + 0.1498 1-acylglycerol-3P-stea + 0.0004 1-acylglycerol-3P-tetraco + 0.0004 1-acylglycerol-3P-trico + 0.0004 1-acylglycerol-3P-tridec  (cytosol)

31. 1-acylglycerol-3P-LD-TG1 pool (liver tissue) formation (MAR00555)
   0.0001 1-acylglycerol-3P-10,13,16,19-doco + 0.0001 1-acylglycerol-3P-10,13,16-docosa + 0.0001 1-acylglycerol-3P-10-heptade + 0.0001 1-acylglycerol-3P-11,14,17-eico + 0.0001 1-acylglycerol-3P-11,14-eicosa + 0.0001 1-acylglycerol-3P-11-docose + 0.0001 1-acylglycerol-3P-11-eico + 0.0001 1-acylglycerol-3P-12,15,18,21-tetra + 0.0001 1-acylglycerol-3P-13,16,19-doco + 0.0001 1-acylglycerol-3P-13,16-docosa + 0.0001 1-acylglycerol-3P-13-docose + 0.0001 1-acylglycerol-3P-13-eicose + 0.0001 1-acylglycerol-3P-13-octade + 0.0001 1-acylglycerol-3P-15-tetra + 0.0005 1-acylglycerol-3P-4,7,10,13,16,19-doco + 0.0001 1-acylglycerol-3P-4,7,10,13,16-docosa + 0.0013 1-acylglycerol-3P-5,8,11,14,17-eico + 0.0001 1-acylglycerol-3P-5,8,11-eico + 0.0001 1-acylglycerol-3P-5-tetrade + 0.0001 1-acylglycerol-3P-6,9,12,15,18,21-tetra + 0.0001 1-acylglycerol-3P-6,9,12,15,18-tetraco + 0.0028 1-acylglycerol-3P-6,9,12,15-octa + 0.0001 1-acylglycerol-3P-6,9-octa + 0.0017 1-acylglycerol-3P-7,10,13,16,19-docosa + 0.0001 1-acylglycerol-3P-7,10,13,16-docosa + 0.0286 1-acylglycerol-3P-7-hexade + 0.0001 1-acylglycerol-3P-7-octade + 0.0001 1-acylglycerol-3P-7-tetrade + 0.0001 1-acylglycerol-3P-8,11,14,17-eico + 0.0001 1-acylglycerol-3P-8,11-eico + 0.0001 1-acylglycerol-3P-9,12,15,18,21-tetra + 0.0001 1-acylglycerol-3P-9,12,15,18-tetraco + 0.0001 1-acylglycerol-3P-9-eicose + 0.0001 1-acylglycerol-3P-9-heptade + 0.0001 1-acylglycerol-3P-9-octade + 0.0001 1-acylglycerol-3P-9-tetrade + 0.0024 1-acylglycerol-3P-arach + 0.0208 1-acylglycerol-3P-cis-vac + 0.0013 1-acylglycerol-3P-dihomo-gamma + 0.0001 1-acylglycerol-3P-docosa + 0.0001 1-acylglycerol-3P-eico + 0.0048 1-acylglycerol-3P-gamma-lin + 0.0001 1-acylglycerol-3P-heneico + 0.0001 1-acylglycerol-3P-heptade + 0.0001 1-acylglycerol-3P-hexacosa + 0.0001 1-acylglycerol-3P-hexecose + 0.0001 1-acylglycerol-3P-laur + 0.0741 1-acylglycerol-3P-lin + 0.0037 1-acylglycerol-3P-linolen + 0.0096 1-acylglycerol-3P-myrist + 0.0001 1-acylglycerol-3P-nanode + 0.122 1-acylglycerol-3P-ol + 0.64 1-acylglycerol-3P-palm + 0.0001 1-acylglycerol-3P-palmn + 0.0001 1-acylglycerol-3P-pentade + 0.082 1-acylglycerol-3P-stea + 0.0001 1-acylglycerol-3P-tetraco + 0.0001 1-acylglycerol-3P-trico + 0.0001 1-acylglycerol-3P-tridec → 1-acylglycerol-3P-LD-TG1 pool (liver tissue)  (cytosol)
   Evidence: PMID 16137923

32. 1-acylglycerol-3P-LD-PC pool (liver tissue) formation (MAR00556)
   0.0005 1-acylglycerol-3P-10,13,16,19-doco + 0.0005 1-acylglycerol-3P-10,13,16-docosa + 0.0005 1-acylglycerol-3P-10-heptade + 0.0005 1-acylglycerol-3P-11,14,17-eico + 0.0005 1-acylglycerol-3P-11,14-eicosa + 0.0005 1-acylglycerol-3P-11-docose + 0.0005 1-acylglycerol-3P-11-eico + 0.0005 1-acylglycerol-3P-12,15,18,21-tetra + 0.0005 1-acylglycerol-3P-13,16,19-doco + 0.0005 1-acylglycerol-3P-13,16-docosa + 0.0005 1-acylglycerol-3P-13-docose + 0.0005 1-acylglycerol-3P-13-eicose + 0.0005 1-acylglycerol-3P-13-octade + 0.0005 1-acylglycerol-3P-15-tetra + 0.0252 1-acylglycerol-3P-4,7,10,13,16,19-doco + 0.0039 1-acylglycerol-3P-4,7,10,13,16-docosa + 0.0109 1-acylglycerol-3P-5,8,11,14,17-eico + 0.0005 1-acylglycerol-3P-5,8,11-eico + 0.0005 1-acylglycerol-3P-5-tetrade + 0.0005 1-acylglycerol-3P-6,9,12,15,18,21-tetra + 0.0005 1-acylglycerol-3P-6,9,12,15,18-tetraco + 0.0026 1-acylglycerol-3P-6,9,12,15-octa + 0.0005 1-acylglycerol-3P-6,9-octa + 0.0056 1-acylglycerol-3P-7,10,13,16,19-docosa + 0.0011 1-acylglycerol-3P-7,10,13,16-docosa + 0.0105 1-acylglycerol-3P-7-hexade + 0.0005 1-acylglycerol-3P-7-octade + 0.0005 1-acylglycerol-3P-7-tetrade + 0.0178 1-acylglycerol-3P-8,11,14,17-eico + 0.0005 1-acylglycerol-3P-8,11-eico + 0.0005 1-acylglycerol-3P-9,12,15,18,21-tetra + 0.0005 1-acylglycerol-3P-9,12,15,18-tetraco + 0.0005 1-acylglycerol-3P-9-eicose + 0.0005 1-acylglycerol-3P-9-heptade + 0.0005 1-acylglycerol-3P-9-octade + 0.0005 1-acylglycerol-3P-9-tetrade + 0.0709 1-acylglycerol-3P-arach + 0.0271 1-acylglycerol-3P-cis-vac + 0.0228 1-acylglycerol-3P-dihomo-gamma + 0.0005 1-acylglycerol-3P-docosa + 0.0005 1-acylglycerol-3P-eico + 0.0036 1-acylglycerol-3P-gamma-lin + 0.0005 1-acylglycerol-3P-heneico + 0.0005 1-acylglycerol-3P-heptade + 0.0005 1-acylglycerol-3P-hexacosa + 0.0005 1-acylglycerol-3P-hexecose + 0.0005 1-acylglycerol-3P-laur + 0.2479 1-acylglycerol-3P-lin + 0.0047 1-acylglycerol-3P-linolen + 0.0054 1-acylglycerol-3P-myrist + 0.0005 1-acylglycerol-3P-nanode + 0.1143 1-acylglycerol-3P-ol + 0.2781 1-acylglycerol-3P-palm + 0.0005 1-acylglycerol-3P-palmn + 0.0005 1-acylglycerol-3P-pentade + 0.1271 1-acylglycerol-3P-stea + 0.0005 1-acylglycerol-3P-tetraco + 0.0005 1-acylglycerol-3P-trico + 0.0005 1-acylglycerol-3P-tridec → 1-acylglycerol-3P-LD-PC pool (liver tissue)  (cytosol)
   Evidence: PMID 16137924

33. 1-acylglycerol-3P-LD-PE pool (liver tissue) formation (MAR00557)
   0.0005 1-acylglycerol-3P-10,13,16,19-doco + 0.0005 1-acylglycerol-3P-10,13,16-docosa + 0.0005 1-acylglycerol-3P-10-heptade + 0.0005 1-acylglycerol-3P-11,14,17-eico + 0.0005 1-acylglycerol-3P-11,14-eicosa + 0.0005 1-acylglycerol-3P-11-docose + 0.0005 1-acylglycerol-3P-11-eico + 0.0005 1-acylglycerol-3P-12,15,18,21-tetra + 0.0005 1-acylglycerol-3P-13,16,19-doco + 0.0005 1-acylglycerol-3P-13,16-docosa + 0.0005 1-acylglycerol-3P-13-docose + 0.0005 1-acylglycerol-3P-13-eicose + 0.0005 1-acylglycerol-3P-13-octade + 0.0005 1-acylglycerol-3P-15-tetra + 0.0459 1-acylglycerol-3P-4,7,10,13,16,19-doco + 0.0052 1-acylglycerol-3P-4,7,10,13,16-docosa + 0.0221 1-acylglycerol-3P-5,8,11,14,17-eico + 0.0005 1-acylglycerol-3P-5,8,11-eico + 0.0005 1-acylglycerol-3P-5-tetrade + 0.0005 1-acylglycerol-3P-6,9,12,15,18,21-tetra + 0.0005 1-acylglycerol-3P-6,9,12,15,18-tetraco + 0.0025 1-acylglycerol-3P-6,9,12,15-octa + 0.0005 1-acylglycerol-3P-6,9-octa + 0.0067 1-acylglycerol-3P-7,10,13,16,19-docosa + 0.0007 1-acylglycerol-3P-7,10,13,16-docosa + 0.0327 1-acylglycerol-3P-7-hexade + 0.0005 1-acylglycerol-3P-7-octade + 0.0005 1-acylglycerol-3P-7-tetrade + 0.0163 1-acylglycerol-3P-8,11,14,17-eico + 0.0005 1-acylglycerol-3P-8,11-eico + 0.0005 1-acylglycerol-3P-9,12,15,18,21-tetra + 0.0005 1-acylglycerol-3P-9,12,15,18-tetraco + 0.0005 1-acylglycerol-3P-9-eicose + 0.0005 1-acylglycerol-3P-9-heptade + 0.0005 1-acylglycerol-3P-9-octade + 0.0005 1-acylglycerol-3P-9-tetrade + 0.2125 1-acylglycerol-3P-arach + 0.0285 1-acylglycerol-3P-cis-vac + 0.0411 1-acylglycerol-3P-dihomo-gamma + 0.0005 1-acylglycerol-3P-docosa + 0.0005 1-acylglycerol-3P-eico + 0.0011 1-acylglycerol-3P-gamma-lin + 0.0005 1-acylglycerol-3P-heneico + 0.0005 1-acylglycerol-3P-heptade + 0.0005 1-acylglycerol-3P-hexacosa + 0.0005 1-acylglycerol-3P-hexecose + 0.0005 1-acylglycerol-3P-laur + 0.1312 1-acylglycerol-3P-lin + 0.0166 1-acylglycerol-3P-linolen + 0.0319 1-acylglycerol-3P-myrist + 0.0005 1-acylglycerol-3P-nanode + 0.0619 1-acylglycerol-3P-ol + 0.1243 1-acylglycerol-3P-palm + 0.0005 1-acylglycerol-3P-palmn + 0.0005 1-acylglycerol-3P-pentade + 0.1983 1-acylglycerol-3P-stea + 0.0005 1-acylglycerol-3P-tetraco + 0.0005 1-acylglycerol-3P-trico + 0.0005 1-acylglycerol-3P-tridec → 1-acylglycerol-3P-LD-PE pool (liver tissue)  (cytosol)
   Evidence: PMID 16137925